One subsystem of eciCW773-basic (HanhanXioyoge/ECOMAP), a genome-scale metabolic model of Corynebacterium glutamicum ATCC 13032: 41 reactions and 15 genes.
The model file names no subsystems; reactions are grouped by the subsystem or pathway that their identifiers have in BiGG, VMH, KEGG or MetaCyc, so a group may be only a fragment of its pathway.

1. acyl-(acyl carrier protein):phosphate acyltransferase (C12:0)
   Dodecanoyl-ACP (n-C12:0ACP) + H+ + Phosphate → acyl carrier protein + Dodecanoly-phosphate (n-C12:0)  (cytosol)
   Genes: Cgl2255

2. acyl-(acyl carrier protein):phosphate acyltransferase (C14:0)
   H+ + Myristoyl-ACP (n-C14:0ACP) + Phosphate → acyl carrier protein + Tetradecanoyl-phosphate (n-C14:0)  (cytosol)
   Genes: Cgl2255

3. acylphosphatase (C14:0), EC 3.6.1.7
   H2O + Tetradecanoyl-phosphate (n-C14:0) → 2 H+ + Phosphate + tetradecanoate (n-C14:0)  (cytosol)
   Genes: Cgl2066

4. acyl-(acyl carrier protein):phosphate acyltransferase (C14:1)
   H+ + Phosphate + cis-tetradec-7-enoyl-[acyl-carrier protein] (n-C14:1) → acyl carrier protein + Tetradecanoyl-phosphate (n-C14:1)  (cytosol)
   Genes: Cgl2255

5. acyl-(acyl carrier protein):phosphate acyltransferase (C16:0)
   H+ + Palmitoyl-ACP (n-C16:0ACP) + Phosphate → acyl carrier protein + Hexadecanoyl-phosphate (n-C16:0)  (cytosol)
   Genes: Cgl2255

6. acyl-(acyl carrier protein):phosphate acyltransferase (C16:1)
   H+ + cis-hexadec-9-enoyl-[acyl-carrier protein] (n-C16:1) + Phosphate → acyl carrier protein + Hexadecanoyl-phosphate (n-C16:1)  (cytosol)
   Genes: Cgl2255

7. acyl-(acyl carrier protein):phosphate acyltransferase (C18:0)
   H+ + Octadecanoyl-ACP (n-C18:0ACP) + Phosphate → acyl carrier protein + Octadecanoyl-phosphate (n-C18:0)  (cytosol)
   Genes: Cgl2255

8. acyl-(acyl carrier protein):phosphate acyltransferase (C18:1)
   H+ + cis-octadec-11-enoyl-[acyl-carrier protein] (n-C18:1) + Phosphate → acyl carrier protein + Octadecanoyl-phosphate (n-C18:1)  (cytosol)
   Genes: Cgl2255

9. Glycerophosphodiester phosphodiesterase (Glycerophosphoethanolamine)1, EC 3.1.4.46
   sn-Glycero-3-phosphoethanolamine + H2O → Ethanolamine + Glycerol 3-phosphate + H+  (cytosol)
   Genes: Cgl1387 and Cgl2907

10. glycerol-3-phosphate acyltransferase (C12:0), EC 2.3.1.15
   Dodecanoyl-ACP (n-C12:0ACP) + Glycerol 3-phosphate → 1-dodecanoyl-sn-glycerol 3-phosphate + acyl carrier protein  (cytosol)
   Genes: Cgl1392 or Cgl2254 or cg3050 or Cgl2858 or Cgl2892

11. 1-tetradecanoyl-sn-glycerol 3-phosphate O-acyltransferase (n-C12:0), EC 2.3.1.51
   1-dodecanoyl-sn-glycerol 3-phosphate + Dodecanoyl-ACP (n-C12:0ACP) → acyl carrier protein + 1,2-didodecanoyl-sn-glycerol 3-phosphate  (cytosol)
   Genes: Cgl2184

12. CDP-diacylglycerol synthetase (n-C12:0), EC 2.7.7.41
   CTP + H+ + 1,2-didodecanoyl-sn-glycerol 3-phosphate → CDP-1,2-didodecanoylglycerol + Diphosphate  (cytosol)
   Genes: Cgl2022

13. Phosphatidylglycerol synthase (n-C12:0), EC 2.7.8.5
   CDP-1,2-didodecanoylglycerol + Glycerol 3-phosphate → CMP + H+ + Phosphatidylglycerophosphate (didodecanoyl, n-C12:0)  (cytosol)
   Genes: Cgl1669 and Cgl1964

14. glycerol-3-phosphate acyltransferase (C14:0), EC 2.3.1.15
   Glycerol 3-phosphate + Myristoyl-ACP (n-C14:0ACP) → 1-tetradecanoyl-sn-glycerol 3-phosphate + acyl carrier protein  (cytosol)
   Genes: Cgl1392 or Cgl2254 or cg3050 or Cgl2858 or Cgl2892

15. 1-tetradecanoyl-sn-glycerol 3-phosphate O-acyltransferase (n-C14:0), EC 2.3.1.51
   1-tetradecanoyl-sn-glycerol 3-phosphate + Myristoyl-ACP (n-C14:0ACP) → acyl carrier protein + 1,2-ditetradecanoyl-sn-glycerol 3-phosphate  (cytosol)
   Genes: Cgl2184

16. CDP-diacylglycerol synthetase (n-C14:0), EC 2.7.7.41
   CTP + H+ + 1,2-ditetradecanoyl-sn-glycerol 3-phosphate → CDP-1,2-ditetradecanoylglycerol + Diphosphate  (cytosol)
   Genes: Cgl2022

17. Phosphatidylglycerol synthase (n-C14:0), EC 2.7.8.5
   CDP-1,2-ditetradecanoylglycerol + Glycerol 3-phosphate → CMP + H+ + Phosphatidylglycerophosphate (ditetradecanoyl, n-C14:0)  (cytosol)
   Genes: Cgl1669 and Cgl1964

18. glycerol-3-phosphate acyltransferase (C14:1), EC 2.3.1.15
   Glycerol 3-phosphate + cis-tetradec-7-enoyl-[acyl-carrier protein] (n-C14:1) → 1-tetradec-7-enoyl-sn-glycerol 3-phosphate + acyl carrier protein  (cytosol)
   Genes: Cgl1392 or Cgl2254 or cg3050 or Cgl2858 or Cgl2892

19. 1-tetradec-7-enoyl-sn-glycerol 3-phosphate O-acyltransferase (n-C14:1), EC 2.3.1.51
   1-tetradec-7-enoyl-sn-glycerol 3-phosphate + cis-tetradec-7-enoyl-[acyl-carrier protein] (n-C14:1) → acyl carrier protein + 1,2-ditetradec-7-enoyl-sn-glycerol 3-phosphate  (cytosol)
   Genes: Cgl2184

20. CDP-diacylglycerol synthetase (n-C14:1), EC 2.7.7.41
   CTP + H+ + 1,2-ditetradec-7-enoyl-sn-glycerol 3-phosphate → CDP-1,2-ditetradec-7-enoylglycerol + Diphosphate  (cytosol)
   Genes: Cgl2022

21. Phosphatidylglycerol synthase (n-C14:1), EC 2.7.8.5
   CDP-1,2-ditetradec-7-enoylglycerol + Glycerol 3-phosphate → CMP + H+ + Phosphatidylglycerophosphate (ditetradec-7-enoyl, n-C14:1)  (cytosol)
   Genes: Cgl1669 and Cgl1964

22. glycerol-3-phosphate acyltransferase (C16:0), EC 2.3.1.15
   Glycerol 3-phosphate + Palmitoyl-ACP (n-C16:0ACP) → 1-hexadecanoyl-sn-glycerol 3-phosphate + acyl carrier protein  (cytosol)
   Genes: Cgl1392 or Cgl2254 or cg3050 or Cgl2858 or Cgl2892

23. 1-hexadecanoyl-sn-glycerol 3-phosphate O-acyltransferase (n-C16:0), EC 2.3.1.51
   1-hexadecanoyl-sn-glycerol 3-phosphate + Palmitoyl-ACP (n-C16:0ACP) → acyl carrier protein + 1,2-dihexadecanoyl-sn-glycerol 3-phosphate  (cytosol)
   Genes: Cgl2184

24. CDP-diacylglycerol synthetase (n-C16:0), EC 2.7.7.41
   CTP + H+ + 1,2-dihexadecanoyl-sn-glycerol 3-phosphate → CDP-1,2-dihexadecanoylglycerol + Diphosphate  (cytosol)
   Genes: Cgl2022

25. Phosphatidylglycerol synthase (n-C16:0), EC 2.7.8.5
   CDP-1,2-dihexadecanoylglycerol + Glycerol 3-phosphate → CMP + H+ + Phosphatidylglycerophosphate (dihexadecanoyl, n-C16:0)  (cytosol)
   Genes: Cgl1669 and Cgl1964

26. glycerol-3-phosphate acyltransferase (C16:1), EC 2.3.1.15
   Glycerol 3-phosphate + cis-hexadec-9-enoyl-[acyl-carrier protein] (n-C16:1) → 1-hexadec-9-enoyl-sn-glycerol 3-phosphate + acyl carrier protein  (cytosol)
   Genes: Cgl1392 or Cgl2254 or cg3050 or Cgl2858 or Cgl2892

27. 1-hexadec-7-enoyl-sn-glycerol 3-phosphate O-acyltransferase (n-C16:1), EC 2.3.1.51
   1-hexadec-9-enoyl-sn-glycerol 3-phosphate + cis-hexadec-9-enoyl-[acyl-carrier protein] (n-C16:1) → acyl carrier protein + 1,2-dihexadec-9-enoyl-sn-glycerol 3-phosphate  (cytosol)
   Genes: Cgl2184

28. CDP-diacylglycerol synthetase (n-C16:1), EC 2.7.7.41
   CTP + H+ + 1,2-dihexadec-9-enoyl-sn-glycerol 3-phosphate → CDP-1,2-dihexadec-9-enoylglycerol + Diphosphate  (cytosol)
   Genes: Cgl2022

29. Phosphatidylglycerol synthase (n-C16:1), EC 2.7.8.5
   CDP-1,2-dihexadec-9-enoylglycerol + Glycerol 3-phosphate → CMP + H+ + Phosphatidylglycerophosphate (dihexadec-9-enoyl, n-C16:1)  (cytosol)
   Genes: Cgl1669 and Cgl1964

30. glycerol-3-phosphate acyltransferase (C18:0), EC 2.3.1.15
   Glycerol 3-phosphate + Octadecanoyl-ACP (n-C18:0ACP) → 1-octadecanoyl-sn-glycerol 3-phosphate + acyl carrier protein  (cytosol)
   Genes: Cgl1392 or Cgl2254 or cg3050 or Cgl2858 or Cgl2892

31. 1-octadecanoyl-sn-glycerol 3-phosphate O-acyltransferase (n-C18:0), EC 2.3.1.51
   1-octadecanoyl-sn-glycerol 3-phosphate + Octadecanoyl-ACP (n-C18:0ACP) → acyl carrier protein + 1,2-dioctadecanoyl-sn-glycerol 3-phosphate  (cytosol)
   Genes: Cgl2184

32. CDP-diacylglycerol synthetase (n-C18:0), EC 2.7.7.41
   CTP + H+ + 1,2-dioctadecanoyl-sn-glycerol 3-phosphate → CDP-1,2-dioctadecanoylglycerol + Diphosphate  (cytosol)
   Genes: Cgl2022

33. Phosphatidylglycerol synthase (n-C18:0), EC 2.7.8.5
   CDP-1,2-dioctadecanoylglycerol + Glycerol 3-phosphate → CMP + H+ + Phosphatidylglycerophosphate (dioctadecanoyl, n-C18:0)  (cytosol)
   Genes: Cgl1669 and Cgl1964

34. Lysophospholipase L1 (2-acylglycerophosphotidate, n-C18:0), EC 3.1.1.5
   1-octadecanoyl-sn-glycerol 3-phosphate + H2O → Glycerol 3-phosphate + H+ + octadecanoate (n-C18:0)  (cytosol)
   Genes: Cgl0080 or Cgl0081

35. glycerol-3-phosphate acyltransferase (C18:1), EC 2.3.1.15
   Glycerol 3-phosphate + cis-octadec-11-enoyl-[acyl-carrier protein] (n-C18:1) → 1-octadec-11-enoyl-sn-glycerol 3-phosphate + acyl carrier protein  (cytosol)
   Genes: Cgl1392 or Cgl2254 or cg3050 or Cgl2858 or Cgl2892

36. 1-octadec-7-enoyl-sn-glycerol 3-phosphate O-acyltransferase (n-C18:1), EC 2.3.1.51
   1-octadec-11-enoyl-sn-glycerol 3-phosphate + cis-octadec-11-enoyl-[acyl-carrier protein] (n-C18:1) → acyl carrier protein + 1,2-dioctadec-11-enoyl-sn-glycerol 3-phosphate  (cytosol)
   Genes: Cgl2184

37. CDP-diacylglycerol synthetase (n-C18:1), EC 2.7.7.41
   CTP + H+ + 1,2-dioctadec-11-enoyl-sn-glycerol 3-phosphate → CDP-1,2-dioctadec-11-enoylglycerol + Diphosphate  (cytosol)
   Genes: Cgl2022

38. Phosphatidylglycerol synthase (n-C18:1), EC 2.7.8.5
   CDP-1,2-dioctadec-11-enoylglycerol + Glycerol 3-phosphate → CMP + H+ + Phosphatidylglycerophosphate (dioctadec-11-enoyl, n-C18:1)  (cytosol)
   Genes: Cgl1669 and Cgl1964

39. Glycerophosphodiester phosphodiesterase (Glycerophosphoserine)1, EC 3.1.4.46
   Glycerophosphoserine + H2O → Glycerol 3-phosphate + H+ + L-Serine  (cytosol)
   Genes: Cgl1387 and Cgl2907

40. Glycerophosphodiester phosphodiesterase (Glycerophosphoglycerol), EC 3.1.4.46
   Glycerophosphoglycerol + H2O → Glycerol 3-phosphate + Glycerol + H+  (cytosol)
   Genes: Cgl1387 and Cgl2907

41. Glycerophosphodiester phosphodiesterase (Glycerophosphoinositol), EC 3.1.4.46
   sn-Glycero-3-phospho-1-inositol + H2O → Glycerol 3-phosphate + H+ + myo-Inositol  (cytosol)
   Genes: Cgl1387 and Cgl2907

Genes: Cgl2255, Cgl2184, Cgl2066, Cgl2022, Cgl1392, Cgl2254, cg3050, Cgl2858, Cgl2892, Cgl1387, Cgl2907, Cgl0080, Cgl0081, Cgl1669, Cgl1964

Subsystem: Glycerophospholipid metabolism